BiGGr 1392854_3: Exchange and demand reactions
Organism: Escherichia coli M8 (genome 1392854.3)
337 reactions.

Boundary reactions, extracellular space, both ways: hydrogenphosphate; carbon dioxide; iron(3+); hydron; manganese(2+); iron(2+); D-glucopyranose; zinc(2+); magnesium(2+); cob(I)alamin(1-); calcium(2+); nickel(2+); copper(2+); selenate; cobalt(2+); water; molybdate; sulfate; ammonium; potassium(1+); sodium(1+); chloride; dioxygen; tungstate; selenite(2-).
Boundary reactions, extracellular space, leaves the system: L-methionine; L-methionine (S)-S-oxide; N-acetyl-D-glucosamine; cellobiose; (R)-carnitine; hypoxanthine; L-isoleucine zwitterion; choline; (S)-lactate; L-leucine zwitterion; D-gluconate; nitrate; L-ornithinium(1+); L-glutamine; L-proline; glycerol; D-mannopyranose; adenine; gamma-aminobutyric acid; acetate; 2-oxoglutarate(2-); L-alanine; L-argininium(1+); L-aspartate(1-); pyruvate; succinate(2-); thymidine; D-ribofuranose; L-tyrosine; cytidine; 2'-deoxycytidine; fumarate(2-); D-glucitol; L-glutamate(1-); guanine; biotinate; 1,4-butanediammonium; spermidine(3+); thymine; xanthosine; 1-(5-hydroxy-2-oxo-2,3-dihydroimidazol-4-yl)urea; uracil; L-valine zwitterion; 7H-xanthine; 2'-deoxyguanosine; aldehydo-L-arabinose; beta-D-fructofuranose; alpha-D-galactose; D-xylopyranose; 2'-deoxyuridine; formate; glycine; dihydrogen; L-lysinium(1+); L-serine; thiamine(1+); L-tryptophan zwitterion; 2'-deoxyinosine; FMN; glutathione disulfide(2-); trimethylamine N-oxide; acetaldehyde; melibiose; sucrose; alpha,alpha-trehalose; palmitoleate; (R)-lactate; myristoleate; hydrogen sulfide; glutathionate(1-); meso-2,6-diaminopimelic acid dizwitterion; N-acetyl-beta-neuraminate; adenosine 5'-monophosphate(2-); dihydroxyacetone; alpha-L-fucose; D-Methionine; L-tartrate(2-); taurine; Maltopentaose; D-glyceraldehyde; D-glucopyranuronate; NMN(-); carbamimidic acid; beta-D-fructofuranose 6-phosphate(2-); L-rhamnopyranose; tetradecanoate; glycolate; D-glucopyranose 6-phosphate(2-); 2-dehydro-3-deoxy-D-gluconate; S-methyl-L-methionine; galactarate(2-); L-idonate; 3H-indole; trans-3-coumarate; acetoacetate; N-acetyl-D-mannosamine; aldehydo-D-galacturonate; adenosine; inosine; sn-glycerol 3-phosphate(2-); butyrate; lactose; octadecanoate; nicotinate; 2'-deoxyadenosine; D-serine; alpha-D-glucosamine 6-phosphate(1-); cadaverine(2+); oleate; cyanate; D-galactonate; glycine betaine; sulfite; L-ascorbic acid; beta-alanine; agmatinium(2+); myo-inositol hexakisphosphate(12-); hydrogenphosphite; hexanoate; L-lyxopyranose; N-Acetylmuramate; decanoate; aldehydo-D-allose; octanoate; 4-(trimethylammonio)butanoate; L-xylulose; GDP(3-); GTP(4-); trimethylammonium; D-fructofuranuronate; Maltotriose; cobinamide; Aerobactin; Coprogen; methane; cobamamide; propionate; nitric oxide; Flavin adenine dinucleotide oxidized; methanol; Fe(III)dicitrate; Fe(III)hydroxamate; Ferrichrome; Fe-enterobactin; Generic ferrioxamine-Fe-III; 3'-AMP(2-); guanosine 3'-monophosphate(2-); 3'-UMP(2-); D-glycerate; (enterobacterial common antigen)x4 core oligosaccharide lipid A.
Boundary reactions, extracellular space, leaves the system: (R)-malate(2-); mercury(2+); ferroheme b(2-); methanesulfonate; 2',3'-cyclic AMP(1-); 2',3'-cyclic GMP(1-); 2',3'-cyclic UMP(1-); sulfonatoacetate; butane-1-sulfonate; ethanesulfonate; tyraminium; IMP(2-); Fe(III)hydoxamate, unloaded; 2,3-diaminopropionate; cadmium(2+); enterobactin; Ferrichrome minus Fe(III); L-cysteinylglycine zwitterion; N,N'-diacetylchitobiose; guanosine 5'-monophosphate(2-); hydrogen peroxide; uridine 5'-monophosphate(2-); pyridoxaminium(1+); fructosyllysine(1+); Phosphoethanolamine KDO(2)-lipid (A); Hepta-acylated core oligosaccharide lipid A (E. coli); ethanolaminium(1+); hexadecanoate; D-glucarate(2-); D-alanine; D-mannitol; maltose; (R)-pantothenate; L-asparagine; citrate(3-); (S)-malate(2-); nitrite; 2-ammonio-2-deoxy-D-glucopyranose; myo-inositol; L-phenylalanine zwitterion; L-threonine zwitterion; uridine; dodecanoate; D-ribofuranose 5-phosphate(2-); glycerol 2-phosphate(2-); Hepta-acylated KDO(2)-lipid (A); cytidine 5'-monophosphate(2-); Maltohexaose; cytosine; ethanol; glycerophosphatidylethanolamine; phenylacetaldehyde; L-histidine zwitterion; dimethyl sulfoxide; (S)-propane-1,2-diol; 3-phenylpropionate; N-acetyl-alpha-D-glucosamine 1-phosphate(2-); galactitol; 1-phosphonato-alpha-D-glucuronate(3-); O-phosphonato-L-threonine(2-); formaldehyde; pyridoxine; N-acetyl-alpha-D-galactosamine; sulfur dioxide; dimethyl sulfide; N-acetyl-alpha-D-galactosamine 1-phosphate(2-); hydrogen cyanide; O(4)-phosphonatotyrosine(2-); UDP-N-acetyl-alpha-D-glucosamine(2-); UDP-N-acetyl-alpha-D-galactosamine(2-); UDP-alpha-D-glucose(2-); UDP-alpha-D-galactose(2-); UDP-alpha-D-glucuronate(3-); 1,4-alpha-D-glucan; O-phosphonato-L-serine(2-); 5'-xanthylate(2-); 2'-deoxyadenosine 5'-monophosphate(2-); 2'-deoxyinosine 5'-phosphate(2-); isethionate; arsenite(3-); thiocyanate; Ferric 2,3-dihydroxybenzoylserine; Ferroxamine minus Fe(3); choline alfoscerate; sn-glycero-3-phosphoglycerol(1-); 1-(sn-glycero-3-O-phosphonato)-1D-myo-inositol; sn-glycero-3-phosphoserine(1-); 2-phenylethanaminium; 3,4-dihydroxyphenylacetaldehyde; L-cysteine zwitterion; guanosine; orotate; 2-(alpha-D-mannosyl)-D-glycerate; L-methionine (R)-S-oxide; 2'-deoxyguanosine 5'-monophosphate(2-); (4-hydroxyphenyl)acetaldehyde; 3-(3-hydroxyphenyl)propanoate; alpha-D-mannose 6-phosphate(2-); Thiosulfate; dinitrogen oxide; Maltotetraose; D-alanyl-D-alanine zwitterion; dTMP(2-); (R)-lipoic acid; pyridoxal; D-glucopyranose 1-phosphate(2-); L-prolinylglycine zwitterion; beta-D-galactose; dUMP(2-); (R)-propane-1,2-diol; superoxide; alpha-D-galactose 1-phosphate(2-); 2'-deoxycytosine 5'-monophosphate(2-); 2',3'-cyclic CMP(1-); 3'-CMP(2-); 7H-purine-2,6,8-triol; shikimate; Coprogen unloaded (no Fe(III)); silver(1+); D-cysteine zwitterion; O-acetyl-L-serine; copper(1+); aerobactinate(3-); dopaminium(1+); D-tartrate(2-); L-galactonate; L-homoserine; (S)-carnitine; L-alanine-D-glutamate-meso-2,6-diaminoheptanedioate-D-alanine; 5-dehydro-D-gluconate; L-alanine-D-glutamate-meso-2,6-diaminoheptanedioate; psicosyllysine(1+); N-Acetyl-D-glucosamine(anhydrous)N-Acetylmuramic acid; propanal; L-alanyl-D-glutamate(1-); S-methyl-5-thio-D-ribofuranose; L-alanyl-L-glutamate(1-); tetracycline zwitterion; minocycline zwitterion; hydroquinone O-beta-D-glucopyranoside; D-xylonate; (2R,4S)-2-methyltetrahydrofuran-2,3,3,4-tetrol; doxorubicin; 3-sulfopropanediol(1-); caesium(1+); Fusidic acid; methylphosphonate(1-); chloramphenicol; novobiocin; 2-deoxy-D-glucopyranose.
Boundary reactions, extracellular space, leaves the system: 6-sulfo-alpha-D-quinovose(1-); N-(4-aminobenzoyl)-L-glutamate; rifampicin; 1-O-methyl-Beta-D-glucuronate; (-)-quinic acid; 3-hydroxypropionate.
Boundary reactions, cytosol, leaves the system: S-adenosyl-4-methylthio-2-oxobutanoate; 5-deoxy-D-ribose; oxamate; ammonioacetaldehyde; p-cresol; (2R,4S)-2-methyltetrahydrofuran-2,3,3,4-tetrol.